2702.465 (emmamglass/bacterialvaginosis_interactions): Aminobenzoate degradation
Organism: Gardnerella vaginalis
4 reactions and 2 genes.
The model file names no subsystems; reactions are grouped by the subsystem or pathway that their identifiers have in BiGG, VMH, KEGG or MetaCyc, so a group may be only a fragment of its pathway.
Gene identifiers with a prefix, such as lagg:B0E33_10030, appear to be sequence matches in KEGG and can belong to other species.

- Benzamide + H2O -> Benzoate + NH3 in the cytosol. Acylamide aminohydrolase (EC 3.5.1.4), encoded by lagg:B0E33_10030.
- Nitrobenzol + NADPH + H+ <-> Nitrosobenzene + H2O + NADP in the cytosol. nitrosobenzene:NADP+ oxidoreductase (EC 1.7.1.-), encoded by ag:AAK26512.
- NADPH + H+ + Nitrosobenzene <-> N-Hydroxyarylamine + NADP in the cytosol. hydroxylaminobenzene:NADP+ oxidoreductase (EC 1.7.1.-), encoded by ag:AAK26512.
- 4-Hydroxybenzoate + H+ -> CO2 + Phenol in the cytosol. 4-Hydroxybenzoate Carboxy-Lyase (Phenol-Forming) (EC 4.1.1.61), no gene assigned.

Genes: lagg:B0E33_10030, ag:AAK26512